sterculate biosynthesis in an organism or community that the file does not name
Subsystem of Bacteria_sp_5 (MetabioinfomicsLab/Sanguineti_2025_code), a genome-scale metabolic model of an organism or community that the file does not name. It holds 5 reactions and 1 gene.

- S-Adenosyl-L-methionine + Phospholipid olefinic fatty acid -> H+ + S-Adenosyl-homocysteine + Phospholipid cyclopropane fatty acid in the cytosol. S-Adenosyl-L-methionine:unsaturated-phospholipid methyltransferase (cyclizing) (EC 2.1.1.79), encoded by mca_mca_bin_89263_contig_1152_1701_550.
- 2 S-Adenosyl-L-methionine + phosphatidylethanolamine dihexadec-9enoyl -> 3 H+ + 2 S-Adenosyl-homocysteine + cyclopropane phosphatidylethanolamine dihexadec-9,10-cyclo-anoyl in the cytosol. cyclopropane fatty acid synthase (Phosphatidylethanolamine, n-C16:0) (EC 2.1.1.79), encoded by mca_mca_bin_89263_contig_1152_1701_550.
- 2 S-Adenosyl-L-methionine + Phosphatidylglycerol dihexadec-9-enoyl -> 2 H+ + 2 S-Adenosyl-homocysteine + cyclopropane phosphatidylglycerol dihexadec-9,10-cyclo-anoyl in the cytosol. cyclopropane fatty acid synthase (Phosphatidylglycerol, n-C16:0) (EC 2.1.1.79), encoded by mca_mca_bin_89263_contig_1152_1701_550.
- 2 S-Adenosyl-L-methionine + phosphatidylethanolamine dioctadec-11-enoyl -> 3 H+ + 2 S-Adenosyl-homocysteine + cyclopropane phosphatidylethanolamine dioctadec-11,12-cyclo-anoyl in the cytosol. cyclopropane fatty acid synthase (Phosphatidylethanolamine, n-C18:0) (EC 2.1.1.79), encoded by mca_mca_bin_89263_contig_1152_1701_550.
- 2 S-Adenosyl-L-methionine + Phosphatidylglycerol dioctadec-11-enoyl -> 2 H+ + 2 S-Adenosyl-homocysteine + cyclopropane phosphatidylglycerol dioctadec-11,12-cyclo-anoyl in the cytosol. cyclopropane fatty acid synthase (Phosphatidylglycerol, n-C18:0) (EC 2.1.1.79), encoded by mca_mca_bin_89263_contig_1152_1701_550.